Arginine and proline metabolism in Salmonella enterica subsp enterica serovar Heidelberg str 41563
Subsystem of AGORA2 Salmonella enterica subsp enterica serovar Heidelberg str 41563, a genome-scale metabolic model of Salmonella enterica subsp enterica serovar Heidelberg str 41563, version 2.01. It holds 46 reactions and 71 genes.

1. 1-Pyrroline-4-hydroxy-2-carboxylate aminohydrolase (decyclizing) (1P4H2CBXLAH), EC 3.5.4.22
   1-Pyrroline-4-hydroxy-2-carboxylate + H2O + H+ <=> 2,5-Dioxopentanoate + Ammonium  (cytosol)
   Genes: SEEH1563_RS34045

2. 5-deoxyadenosine nuclosidase (5DOAN)
   5-Deoxyadenosine + H2O => 5-deoxyribose + Adenine  (cytosol)

3. acetylornithine transaminase (ACOTA), EC 2.6.1.11
   N(2)-acetyl-L-ornithine + 2-Oxoglutarate <=> 2-acetamido-5-oxopentanoate + L-glutamate  (cytosol)
   Genes: 1124941.3.1645_7.peg

4. glutamate 5-kinase (GLU5K), EC 2.7.2.11
   ATP + L-glutamate => ADP + L-Glutamate 5-phosphate  (cytosol)
   Genes: 1124941.3.1726.peg

5. Glutamate-5-semialdehyde dehydrogenase, reversible (G5SDr), EC 1.2.1.41
   L-Glutamate 5-phosphate + H+ + NADPH <=> L-Glutamate 5-semialdehyde + NADP+ + phosphate  (cytosol)
   Genes: 1124941.3.1727.peg

6. ornithine transacetylase (ORNTAC), EC 2.3.1.35
   N(2)-acetyl-L-ornithine + L-glutamate <=> N-acetyl-L-glutamate(2-) + Ornithine  (cytosol)
   Genes: 1124941.3.1644_17.peg

7. acetylglutamate kinase (ACGK), EC 2.7.2.8
   N-acetyl-L-glutamate(2-) + ATP => N-acetyl-L-gamma-glutamyl phosphate(3-) + ADP  (cytosol)
   Genes: (WP_001068659.1 or SEEH1563_RS32920) or (SEEH1563_RS32920 or WP_001068659.1)

8. L-Arginine:glycine amidinotransferase (ARGAMDTR)
   4-Aminobutanoate + L-arginine <=> 4-Guanidinobutanoate + Ornithine  (cytosol)
   Genes: WP_001072435.1 or SEEH1563_RS32890 or WP_000130175.1 or SEEH1563_RS29635 or SEEH1563_RS30620

9. 4-Guanidinobutanoate amidinohydrolase (4GBTAH)
   4-Guanidinobutanoate + H2O <=> 4-Aminobutanoate + Urea  (cytosol)
   Genes: SEEH1563_RS28765 or WP_001180691.1

10. Adenosylmethionine Decarboxylase (ADMDC), EC 4.1.1.50
   S-Adenosyl-L-methionine + H+ => S-Adenosylmethioninamine + CO2  (cytosol)
   Genes: SEEH1563_RS44660

11. allophanate hydrolase (ALPHNH), EC 3.5.1.54
   Allophanate + H2O + 3 H+ => 2 CO2 + 2 Ammonium  (cytosol)
   Genes: SEEH1563_RS35505 and SEEH1563_RS35500

12. amidase (AMID), EC 3.5.1.4
   4-Guanidinobutanamide + H2O => 4-Guanidinobutanoate + Ammonium  (cytosol)
   Genes: SEEH1563_RS35085 or SEEH1563_RS33245

13. amidase (AMID2), EC 3.5.1.4
   H2O + 2-Phenylacetamide => Ammonium + phenylacetate  (cytosol)
   Genes: SEEH1563_RS33245 or SEEH1563_RS35085

14. amidase (AMID4), EC 3.5.1.4
   Acetamide + H2O => Acetate + Ammonium  (cytosol)
   Genes: SEEH1563_RS35085 or SEEH1563_RS33245

15. amidase (AMID5), EC 3.5.1.4
   Acrylamide + H2O => acrylate + Ammonium  (cytosol)
   Genes: SEEH1563_RS33245 or SEEH1563_RS35085

16. Arginine deiminase (ARGDA), EC 3.5.3.6
   L-arginine + H2O => L-citrulline + Ammonium  (cytosol)
   Genes: (WP_000410844.1 or SEEH1563_RS28015) or (WP_000410844.1 or SEEH1563_RS28015)

17. arginine decarboxylase (ARGDC), EC 4.1.1.19
   L-arginine + H+ => agmatinium(2+) + CO2  (cytosol)
   Genes: SEEH1563_RS47540 or SEEH1563_RS43380 or (WP_000978689.1 or WP_001278580.1)

18. agmatinase (AGMT), EC 3.5.3.11
   agmatinium(2+) + H2O => Putrescine + Urea  (cytosol)
   Genes: SEEH1563_RS43335 or WP_000105550.1

19. Spermidine:putrescine 4-aminobutyltransferase (PSCNABT)
   Putrescine + Spermidine <=> trimethylenediaminium + Homospermidine  (cytosol)
   Genes: SEEH1563_RS32840 or WP_000197216.1

20. Putrescine:putrescine 4-aminobutyltransferase (ammonia-forming) (PTRCABT)
   2 Putrescine <=> Homospermidine + Ammonium  (cytosol)
   Genes: SEEH1563_RS32840 or WP_000197216.1

21. Putrescine Transaminase (PTRCTA), EC 2.6.1.29
   2-Oxoglutarate + Putrescine => 4-Aminobutanal + L-glutamate  (cytosol)
   Genes: SEEH1563_RS44030 or WP_000581216.1

22. Arginine racemase (ARGR)
   L-arginine <=> D-arginine  (cytosol)
   Genes: SEEH1563_RS31360 or SEEH1563_RS31710

23. Arginine succinyltransferase (AST), EC 2.3.1.109
   L-arginine + Succinyl-CoA => CoA + H+ + N2-Succinyl-L-arginine  (cytosol)
   Genes: SEEH1563_RS37385 or WP_001263889.1

24. Succinylarginine dihydrolase (SADH), EC 2.6.1.69
   2 H2O + 2 H+ + N2-Succinyl-L-arginine => CO2 + 2 Ammonium + N2-Succinyl-L-ornithine  (cytosol)
   Genes: (SEEH1563_RS37375 or WP_000123951.1) or (SEEH1563_RS28015 or WP_000410844.1)

25. Succinylornithine transaminase (SOTA), EC 2.6.1.81
   2-Oxoglutarate + N2-Succinyl-L-ornithine => L-glutamate + N2-Succinyl-L-glutamate 5-semialdehyde  (cytosol)
   Genes: SEEH1563_RS37390

26. Succinylglutamic semialdehyde dehydrogenase (SGSAD), EC 1.2.1.71
   H2O + NAD+ + N2-Succinyl-L-glutamate 5-semialdehyde => 2 H+ + NADH + N2-Succinyl-L-glutamate  (cytosol)
   Genes: SEEH1563_RS37380

27. Succinylglutamate desuccinylase (SGDS), EC 3.5.1.96
   H2O + N2-Succinyl-L-glutamate => L-glutamate + Succinate  (cytosol)
   Genes: (SEEH1563_RS37370 or WP_000368459.1) or (WP_000368459.1 or SEEH1563_RS37370)

28. Carbamate kinase (CBMKr), EC 2.7.2.2
   ATP + CO2 + Ammonium <=> ADP + Carbamoyl phosphate + 2 H+  (cytosol)
   Genes: WP_000428751.1 or SEEH1563_RS34615 or SEEH1563_RS28020 or WP_000855337.1

29. N-acetylornithine carbamoyltransferase (ACOCT), EC 2.1.3.9
   N(2)-acetyl-L-ornithine + Carbamoyl phosphate => N-Acetyl-L-citrulline + phosphate  (cytosol)
   Genes: WP_000098648.1 or WP_001103265.1 or SEEH1563_RS29640 or WP_000087326.1 or WP_000593035.1 or SEEH1563_RS43325

30. Creatinine iminohydrolase (CRTNIH)
   creatinine + H2O + H+ <=> N-Methylhydantoin + Ammonium  (cytosol)
   Genes: WP_001176284.1 or SEEH1563_RS26350

31. Diamine oxidase (DAMNO)
   1,5-Diaminopentane + H2O + O2 => 5-Aminopentanal + Hydrogen peroxide + Ammonium  (cytosol)
   Genes: WP_001094307.1

32. L-Erythro-4-Hydroxyglutamate:2-Oxoglutarate Aminotransferase (EHGLAT), EC 2.6.1.1
   2-Oxoglutarate + erythro-4-hydroxy-L-glutamate(1-) => 4-hydroxy-2-oxoglutarate(2-) + L-glutamate  (cytosol)
   Genes: SEEH1563_RS30135 or WP_000462653.1

33. 2-dehydro-3-deoxy-phosphogluconate aldolase (DDPGA), EC 4.1.2.14
   4-hydroxy-2-oxoglutarate(2-) <=> glyoxylate + Pyruvate  (cytosol)
   Genes: (SEEH1563_RS25530 and (SEEH1563_RS28110 or SEEH1563_RS25530 or SEEH1563_RS40480)) or (SEEH1563_RS28110 or SEEH1563_RS40480 or SEEH1563_RS25530)

34. gamma-glutamyl-gamma aminobutyric acid dehydrogenase (GGGABADr), EC 1.2.1.-
   gamma-glutamyl-gamma-butyraldehyde + H2O + NADP+ <=> gamma-glutamyl-gamma aminobutyric acid + 2 H+ + NADPH  (cytosol)
   Genes: WP_000799940.1 or SEEH1563_RS39305 or WP_001289138.1

35. Gamma-glutamyl-gamma aminobutyric acid dehydrogenase, NAD (GGGABARr), EC 1.2.1.-
   gamma-glutamyl-gamma-butyraldehyde + H2O + NAD+ <=> gamma-glutamyl-gamma aminobutyric acid + 2 H+ + NADH  (cytosol)
   Genes: WP_001289138.1 or WP_000799940.1 or SEEH1563_RS39305

36. S-Adenosyl-L-methionine:[myelin-basic-protein]-arginine N-omega methyltransferase (MBPAOMT)
   S-Adenosyl-L-methionine + [Myeline basic protein] L-arginine <=> S-Adenosyl-L-homocysteine + H+ + [Myeline basic protein] N(omega)-methyl-L-arginine  (cytosol)
   Genes: WP_000095956.1

37. N-Methylputrescine Hydrolase (MPH)
   H2O + N-methylputrescinium(2+) + O2 => 4-Methylaminobutanal + Hydrogen peroxide + Ammonium  (cytosol)
   Genes: WP_001094307.1

38. methylthioadenosine nucleosidase (MTAN), EC 3.2.2.16
   5-Methylthioadenosine + H2O => 5-Methylthio-D-ribose + Adenine  (cytosol)
   Genes: SEEH1563_RS44420 and SEEH1563_RS44420

39. L-ProlineNADP+ 5-oxidoreductase (P5CRyr), EC 1.5.1.2
   NADP+ + L-proline <=> 1-Pyrroline-5-carboxylate + 2 H+ + NADPH  (cytosol)
   Genes: SEEH1563_RS33890 or WP_000412193.1

40. L-ProlineNAD+ 5-Oxidoreductase (PRO1x), EC 1.5.1.2, 1.5.99.8
   NAD+ + L-proline => 1-Pyrroline-5-carboxylate + 2 H+ + NADH  (cytosol)
   Genes: SEEH1563_RS33890 or WP_000412193.1

41. Proline Dehydrogenase (PROD2), EC 1.5.-.-, 1.5.99.8
   FAD + L-proline => 1-Pyrroline-5-carboxylate + FADH2 + H+  (cytosol)
   Genes: SEEH1563_RS45615

42. Proline dehydrogenase (trans-4-Hydroxy-L-proline) (PROD3), EC 1.5.99.8
   trans-4-hydroxy-L-proline + FAD <=> L-1-Pyrroline-3-hydroxy-5-carboxylate + FADH2 + H+  (cytosol)
   Genes: SEEH1563_RS45615

43. Glutathionylspermidine amidase (GSPMDA), EC 3.5.1.78
   Glutathionylspermidine + H2O => Reduced glutathione + Spermidine  (cytosol)
   Genes: SEEH1563_RS43635

44. Glutathionylspermidine synthetase (GSPMDS), EC 6.3.1.8
   ATP + Reduced glutathione + Spermidine => ADP + Glutathionylspermidine + H+ + phosphate  (cytosol)
   Genes: SEEH1563_RS43635 or WP_000442833.1

45. Spermidine acetyltransferase (SPMDAT1), EC 2.3.1.57
   Acetyl-CoA + Spermidine => N(1)-acetylspermidinium(2+) + CoA + H+  (cytosol)
   Genes: SEEH1563_RS27395 or WP_000199997.1

46. Spermidine acetyltransferase (N8) (SPMDAT2), EC 2.3.1.57, 2.6.1.29
   Acetyl-CoA + Spermidine => CoA + H+ + N(8)-acetylspermidinium(2+)  (cytosol)
   Genes: SEEH1563_RS27395 or WP_000199997.1

Genes: SEEH1563_RS34045, SEEH1563_RS28765, WP_001180691.1, WP_001068659.1, SEEH1563_RS32920, WP_000098648.1, WP_001103265.1, SEEH1563_RS29640, WP_000087326.1, WP_000593035.1, SEEH1563_RS43325, 1124941.3.1645_7.peg, SEEH1563_RS44660, SEEH1563_RS43335, WP_000105550.1, SEEH1563_RS35505, SEEH1563_RS35500, SEEH1563_RS35085, SEEH1563_RS33245, WP_001072435.1, SEEH1563_RS32890, WP_000130175.1, SEEH1563_RS29635, SEEH1563_RS30620, WP_000410844.1, SEEH1563_RS28015, SEEH1563_RS47540, SEEH1563_RS43380, WP_000978689.1, WP_001278580.1, SEEH1563_RS31360, SEEH1563_RS31710, SEEH1563_RS37385, WP_001263889.1, WP_000428751.1, SEEH1563_RS34615, SEEH1563_RS28020, WP_000855337.1, WP_001176284.1, SEEH1563_RS26350, WP_001094307.1, SEEH1563_RS25530, SEEH1563_RS28110, SEEH1563_RS40480, SEEH1563_RS30135, WP_000462653.1, 1124941.3.1727.peg, WP_000799940.1, SEEH1563_RS39305, WP_001289138.1, 1124941.3.1726.peg, SEEH1563_RS43635, WP_000442833.1, WP_000095956.1, SEEH1563_RS44420, 1124941.3.1644_17.peg, SEEH1563_RS33890, WP_000412193.1, SEEH1563_RS45615, SEEH1563_RS32840, WP_000197216.1, SEEH1563_RS44030, WP_000581216.1, SEEH1563_RS37375, WP_000123951.1, SEEH1563_RS37370, WP_000368459.1, SEEH1563_RS37380, SEEH1563_RS37390, SEEH1563_RS27395, WP_000199997.1